Pseudomonas_mandelii (AuReMe/HoloInteract): L-isoleucine biosynthesis I (from threonine)
Organism: Pseudomonas mandelii
6 reactions and 6 genes.

1. branched-chain amino acid aminotransferase (BRANCHED-CHAINAMINOTRANSFERILEU-RXN)
   L-isoleucine + 2-oxoglutarate ⇌ L-glutamate + (3S)-3-methyl-2-oxopentanoate  (cytosol)
   Genes: K3369_RS17855

2. RXN-15121
   (2Z)-2-aminobut-2-enoate → 2-iminobutanoate  (cytosol)

3. RXN-15123
   2-iminobutanoate + H2O + H+ → 2-oxobutanoate + ammonium  (cytosol)

4. 2-aceto-2-hydroxy-butyrate synthase (ACETOOHBUTSYN-RXN)
   H+ + pyruvate + 2-oxobutanoate → (S)-2-aceto-2-hydroxybutanoate + CO2  (cytosol)
   Genes: (K3369_RS26715) or (K3369_RS26720)

5. ketol-acid reductoisomerase (ACETOOHBUTREDUCTOISOM-RXN)
   H+ + (S)-2-aceto-2-hydroxybutanoate + NADPH → (R)-2,3-dihydroxy-3-methylpentanoate + NADP+  (cytosol)
   Genes: K3369_RS26710

6. 2,3-Dihydroxy-3-methylvalerate dehydratase (DIHYDROXYMETVALDEHYDRAT-RXN)
   (R)-2,3-dihydroxy-3-methylpentanoate → (3S)-3-methyl-2-oxopentanoate + H2O  (cytosol)
   Genes: (K3369_RS29910) or (K3369_RS18350)

Genes: K3369_RS26710, K3369_RS26715, K3369_RS26720, K3369_RS17855, K3369_RS29910, K3369_RS18350